Cardiolipin Biosynthesis CL(18:1(9Z)/22:5(7Z,10Z,13Z,16Z,19Z)/18:0/16:0) (SMP0216117, PW217810)

Organism: Homo sapiens
Category: Metabolite Pathway / Metabolic

Description
Cardiolipin (CL) is an important component of the inner mitochondrial membrane where it constitutes about 20% of the total lipid composition. It is essential for the optimal function of numerous enzymes that are involved in mitochondrial energy metabolism (Wikipedia). Cardiolipin biosynthesis occurs mainly in the mitochondria, but there also exists an alternative synthesis route for CDP-diacylglycerol that takes place in the endoplasmic reticulum. This second route may supplement this pathway. All membrane-localized enzymes are coloured dark green in the image. First, dihydroxyacetone phosphate (or glycerone phosphate) from glycolysis is used by the cytosolic enzyme glycerol-3-phosphate dehydrogenase [NAD(+)] to synthesize sn-glycerol 3-phosphate. Second, the mitochondrial outer membrane enzyme glycerol-3-phosphate acyltransferase esterifies an acyl-group to the sn-1 position of sn-glycerol 3-phosphate to form 1-acyl-sn-glycerol 3-phosphate (lysophosphatidic acid or LPA). Third, the enzyme 1-acyl-sn-glycerol-3-phosphate acyltransferase converts LPA into phosphatidic acid (PA or 1,2-diacyl-sn-glycerol 3-phosphate) by esterifying an acyl-group to the sn-2 position of the glycerol backbone. PA is then transferred to the inner mitochondrial membrane to continue cardiolipin synthesis. Fourth, magnesium-dependent phosphatidate cytidylyltransferase catalyzes the conversion of PA into CDP-diacylglycerol. Fifth, CDP-diacylglycerol--glycerol-3-phosphate 3-phosphatidyltransferase synthesizes phosphatidylglycerophosphate (PGP). Sixth, phosphatidylglycerophosphatase and protein-tyrosine phosphatase dephosphorylates PGP to form phosphatidylglycerol (PG). Last, cardiolipin synthase catalyzes the synthesis of cardiolipin by transferring a phosphatidyl group from a second CDP-diacylglycerol to PG. It requires a divalent metal cation cofactor.

Reactions among these elements
1. Dihydroxyacetone phosphate + NADH => Glycerol 3-phosphate + NAD; enzyme: Glycerol-3-phosphate dehydrogenase [NAD(+)], cytoplasmic (GPD1)
2. Oleoyl-CoA + Glycerol 3-phosphate => Coenzyme A + LysoPA(18:1(9Z)/0:0); enzyme: Glycerol-3-phosphate acyltransferase (GPAM), glycerol-3-phosphate acyltransferase
3. LysoPA(18:1(9Z)/0:0) + Clupanodonoyl-CoA => PA(18:1(9Z)/22:5(7Z,10Z,13Z,16Z,19Z)) + Coenzyme A; enzyme: 1-Acyl-sn-glycerol-3-phosphate acyltransferase epsilon (AGPAT5)
4. Cytidine triphosphate + PA(18:1(9Z)/22:5(7Z,10Z,13Z,16Z,19Z)) => Pyrophosphate + CDP-DG(18:1(9Z)/22:5(7Z,10Z,13Z,16Z,19Z)); enzyme: Phosphatidate cytidylyltransferase 2 (CDS2)
5. CDP-DG(18:1(9Z)/22:5(7Z,10Z,13Z,16Z,19Z)) + Glycerol 3-phosphate => PGP(18:1(9Z)/22:5(7Z,10Z,13Z,16Z,19Z)) + Cytidine monophosphate; enzyme: CDP-diacylglycerol--glycerol-3-phosphate 3-phosphatidyltransferase, mitochondrial (PGS1)

Proteins
Glycerol-3-phosphate dehydrogenase [NAD(+)], cytoplasmic (GPD1, P21695); 1-Acyl-sn-glycerol-3-phosphate acyltransferase epsilon (AGPAT5, Q9NUQ2); Phosphatidate cytidylyltransferase 2 (CDS2, O95674); CDP-diacylglycerol--glycerol-3-phosphate 3-phosphatidyltransferase, mitochondrial (PGS1, Q32NB8); Phosphatidylglycerophosphatase and protein-tyrosine phosphatase 1 (PTPMT1, Q8WUK0); Cardiolipin synthase (CRLS1, Q9UJA2); Glycerol-3-phosphate acyltransferase

Genes in the diagram
GPAM

Metabolites
CDP-DG(18:0/16:0); CDP-DG(18:1(9Z)/22:5(7Z,10Z,13Z,16Z,19Z)); Clupanodonoyl-CoA; Coenzyme A; Cytidine monophosphate; Cytidine triphosphate; Dihydroxyacetone phosphate; Glycerol 3-phosphate; Hydrogen Ion; LysoPA(18:1(9Z)/0:0); NAD; NADH; Oleoyl-CoA; PA(18:1(9Z)/22:5(7Z,10Z,13Z,16Z,19Z)); PG(16:0/16:0); PGP(18:1(9Z)/22:5(7Z,10Z,13Z,16Z,19Z)); Phosphate; Pyrophosphate; Water

References
PMID 16678169, PMID 21173190, PMID 22409430, PMID 18238778, PMID 16460752, PMID 24549054, PMID 7772607, PMID 14702039, PMID 17974005